Methane metabolism in Methanosarcina acetivorans C2A
Subsystem of No description (dengxiao01/model_contorl), a genome-scale metabolic model of Methanosarcina acetivorans C2A. It holds 9 reactions and 8 genes.
The model file names no subsystems; reactions are grouped by the subsystem or pathway that their identifiers have in BiGG, VMH, KEGG or MetaCyc, so a group may be only a fragment of its pathway.

1. mnxr108955, EC 1.8.98.1
   coenzyme M-coenzyme B heterodisulfide + dihydromethanophenazine <-> methanophenazine + coenzyme M + coenzyme B  (generic compartment 1)
   Genes: hdrD;MA_0688 or hdrE;MA_0687

2. mnxr108956, EC 2.8.4.1
   coenzyme M-coenzyme B heterodisulfide + methane <-> methyl-coenzyme M + coenzyme B  (generic compartment 1)
   Genes: mcrA;MA_4546

3. mnxr111882, EC 2.3.3.-, 4.1.3.-
   acetyl-CoA + 2-oxoadipate + H2O <-> H(+) + (R)-dihomocitrate + CoA  (generic compartment 1)
   Genes: aksA;MA_3342

4. mnxr111883, EC 2.3.3.-, 4.1.3.-
   acetyl-CoA + 2-oxoheptanedioate + H2O <-> H(+) + (R)-trihomocitrate + CoA  (generic compartment 1)
   Genes: aksA;MA_3342

5. mnxr189197, EC 4.2.1.147, 4.3.-.-
   5,10-methylenetetrahydromethanopterin + H2O <-> 5,6,7,8-tetrahydromethanopterin + formaldehyde  (generic compartment 1)
   Genes: fae-hps;MA_4608

6. mnxr108138, EC 2.3.1.101
   5,6,7,8-tetrahydromethanopterin + 4 H(+) + N-formylmethanofuran <-> 5-Formyl-5,6,7,8-tetrahydromethanopterin + methanofuran  (generic compartment 1)
   Genes: ftr;MA_0010

7. mnxr192593, EC 6.3.2.34
   GDP + oxidized coenzyme F420-2 + H(+) + phosphate <-> GTP + oxidized coenzyme F420-1 + L-glutamate  (generic compartment 1)
   Genes: cofE;MA_0135

8. mnxr192591, EC 6.3.2.31
   GDP + oxidized coenzyme F420-1 + H(+) + phosphate <-> GTP + oxidized coenzyme F420-0 + L-glutamate  (generic compartment 1)
   Genes: cofE;MA_0135

9. mnxr192601, EC 2.7.8.28
   GMP + oxidized coenzyme F420-0 + H(+) <-> 7,8-didemethyl-8-hydroxy-5-deazariboflavin + (2S)-lactyl-2-diphospho-5'-guanosine  (generic compartment 1)
   Genes: cofD;MA_0714